gluconeogenesis I in an organism or community that the file does not name
Subsystem of Soybean_GSMM (LucianaMartins26/DielModels), a genome-scale metabolic model of an organism or community that the file does not name. It holds 4 reactions and 30 genes.
The model file names no subsystems; reactions are grouped by the subsystem or pathway that their identifiers have in BiGG, VMH, KEGG or MetaCyc, so a group may be only a fragment of its pathway.

1. (S)-Malate:NADP+ oxidoreductase(oxaloacetate-decarboxylating) (1.1.1.39-RXN_c)
   (S)-malate + NAD => CO2 + NADH + pyruvate  (cytosol)
   Genes: GN7V-65118 or GN7V-66156 or GN7V-41345 or GN7V-49591 or GN7V-51064 or GN7V-52043 or GN7V-61403 or GN7V-64324

2. (S)-Malate:NADP+ oxidoreductase(oxaloacetate-decarboxylating) (MALIC-NADP-RXN_c)
   (S)-malate + NADP+ => CO2 + NADPH + pyruvate  (cytosol)
   Genes: GN7V-66052 or GN7V-42245 or GN7V-44256 or GN7V-51054 or GN7V-52713 or GN7V-53121 or GN7V-54579 or GN7V-54855 or GN7V-56733 or GN7V-57208 or GN7V-57420 or GN7V-58296 or GN7V-62030 or GN7V-63610

3. (S)-Malate:NADP+ oxidoreductase(oxaloacetate-decarboxylating) (MALIC-NADP-RXN_p)
   (S)-malate + NADP => CO2 + NADPH + Pyruvate  (compartment p)
   Genes: GN7V-66052 or GN7V-42245 or GN7V-44256 or GN7V-51054 or GN7V-52713 or GN7V-53121 or GN7V-54579 or GN7V-54855 or GN7V-56733 or GN7V-57208 or GN7V-57420 or GN7V-58296 or GN7V-62030 or GN7V-63610

4. ATP:oxaloacetate carboxy-lyase (transphosphorylating) (PEPCARBOXYKIN-RXN_c)
   ATP + Oxaloacetate => ADP + CO2 + phosphoenolpyruvate  (cytosol)
   Genes: GN7V-55577 or GN7V-44890 or GN7V-44934 or GN7V-47348 or GN7V-51274 or GN7V-53393 or GN7V-58263 or GN7V-63099